AGORA2 Enterobacter cloacae subsp cloacae 08XA1: Cell wall biosynthesis
Organism: Enterobacter cloacae subsp cloacae 08XA1
38 reactions and 34 genes.

- CMP + 2 H+ + Plasmenylethanolamine ⇌ 1-Alkenyl-2-acylglycerol + CDP-ethanolamine(1-) in the cytosol. R07384, encoded by WP_003856353.1 or A965_RS0113255.
- Ethanolamine → Acetaldehyde + Ammonium in the cytosol. Ethanolamine ammonia-lyase (EC 4.3.1.7), encoded by WP_015570799.1 or A965_RS0121180.
- Ethanolamine + phosphate → (2-Aminoethyl)phosphonate + Hydrogen peroxide in the cytosol. Ethanolamine phosphorylase (EC 4.99.1.-), encoded by A965_RS0116640 or A965_RS0104950.
- Acetyl-CoA + D-Glucosamine 1-phosphate → N-Acetyl-D-glucosamine 1-phosphate + CoA + H+ in the cytosol. glucosamine-1-phosphate N-acetyltransferase (EC 2.3.1.157), encoded by 1203195.3.2360_5_4.peg.
- ATP + Ammonium + Undecaprenyl-diphospho-N-acetylmuramoyl-(N-acetylglucosamine)-L-alanyl-D-glutamyl-L-lysyl-D-alanyl-D-alanine → ADP + H+ + phosphate + Undecaprenyl-diphospho-N-acetylmuramoyl-(N-acetylglucosamine)-L-alanyl-D-glutaminyl-L-lysyl-D-alanyl-D-alanine in the cytosol. glutamine synthetase (uaaAgld) (EC 6.3.1.2), encoded by A965_RS0103380.
- Glycerol 3-phosphate + fa6coa,Iso-C16:0 CoA Isohexadecanoyl-CoA ⇌ 1-hexadecanoyl-sn-glycerol 3-phosphate + CoA in the cytosol. Hexadecanoyl(palmitoyl)-glycerol-3-phosphate O-acyltransferase, encoded by (WP_017384031.1 or A965_RS0102895) or (A965_RS0115485 and A965_RS0121390).
- D-Glucosamine 1-phosphate ⇌ D-Glucosamine 6-phosphate in the cytosol. phosphoglucosamine mutase (EC 5.4.2.10), encoded by 1203195.3.815_3.peg.
- Glycerol 3-phosphate + Stearoyl-CoA (n-C18:0CoA) → 1-octadecanoyl-sn-glycerol 3-phosphate + CoA in the cytosol. Stearoyl-glycerol-3-phosphate O-acyltransferase, encoded by (WP_017384031.1 or A965_RS0102895) or (A965_RS0115485 and A965_RS0121390).
- Glycerol 3-phosphate + Tetradecanoyl-CoA (n-C14:0CoA) ⇌ 1-tetradecanoyl-sn-glycerol 3-phosphate + CoA in the cytosol. Tetradecanoyl-CoA(myristoyl)-glycerol-3-phosphate O-acyltransferase, encoded by (WP_017384031.1 or A965_RS0102895) or (A965_RS0121390 and A965_RS0115485).
- dTDP-4-dehydro-6-deoxy-alpha-D-glucose(2-) + L-glutamate → 2-Oxoglutarate + dTDP-4-amino-4,6-dideoxy-D-galactose in the cytosol. dTDP-4-amino-4,6-dideoxy-D-glucose transaminase (EC 2.6.1.59), encoded by A965_RS0111300.
- Acetyl-CoA + dTDP-4-amino-4,6-dideoxy-D-galactose → CoA + dTDP-4-acetamido-4,6-dideoxy-D-galactose + H+ in the cytosol. dTDP-4-amino-4,6-dideoxy-D-glucose acetyltransferase (EC 2.3.1.210), encoded by A965_RS0111305.
- dTDP-4-dehydro-6-deoxy-alpha-D-glucose(2-) → dTDP-4-dehydro-6-deoxy-L-mannose(2-) in the cytosol. DTDP-4-Dehydrorhamnose 3, 5-Epimerase (EC 5.1.3.13), no gene assigned.
- Myristoyllipoteichoic acid (n=24), linked, unsubstituted + 24 UDP-N-acetyl-alpha-D-glucosamine(2-) ⇌ 24 H+ + Myristoyllipoteichoic acid (n=24), linked, N-acetyl-D-glucosamine + 24 UDP in the cytosol. myristoyl-lipoteichoic acid synthesis (n=24), linked, N-acetylglucosamine substituted (EC 2.7.8.-), encoded by A965_RS0111325.
- Palmitoyllipoteichoic acid (n=24), linked, unsubstituted + 24 UDP-N-acetyl-alpha-D-glucosamine(2-) ⇌ 24 H+ + Palmitoyllipoteichoic acid (n=24), linked, N-acetyl-D-glucosamine + 24 UDP in the cytosol. palmitoyl-lipoteichoic acid synthesis (n=24), linked, N-acetylglucosamine substituted (EC 2.7.8.-), encoded by A965_RS0111325.
- Stearoyllipoteichoic acid (n=24), linked, unsubstituted + 24 UDP-N-acetyl-alpha-D-glucosamine(2-) ⇌ 24 H+ + Stearoyllipoteichoic acid (n=24), linked, N-acetyl-D-glucosamine + 24 UDP in the cytosol. stearoyl-lipoteichoic acid synthesis (n=24), linked, N-acetylglucosamine substituted (EC 2.7.8.-), encoded by A965_RS0111325.
- Anteisopentadecanoyllipoteichoic acid (n=24), linked, unsubstituted + 24 UDP-N-acetyl-alpha-D-glucosamine(2-) ⇌ Anteisopentadecanoyllipoteichoic acid (n=24), linked, N-acetyl-D-glucosamine + 24 H+ + 24 UDP in the cytosol. anteisopentadecanoyl-lipoteichoic acid synthesis (n=24), linked, N-acetylglucosamine substituted (EC 2.7.8.-), encoded by A965_RS0111325.
- Anteisoheptadecanoyllipoteichoic acid (n=24), linked, unsubstituted + 24 UDP-N-acetyl-alpha-D-glucosamine(2-) ⇌ Anteisoheptadecanoyllipoteichoic acid (n=24), linked, N-acetyl-D-glucosamine + 24 H+ + 24 UDP in the cytosol. anteisoheptadecanoyl-lipoteichoic acid synthesis (n=24), linked, N-acetylglucosamine substituted (EC 2.7.8.-), encoded by A965_RS0111325.
- Isotetradecanoyllipoteichoic acid (n=24), linked, unsubstituted + 24 UDP-N-acetyl-alpha-D-glucosamine(2-) ⇌ 24 H+ + Isotetradecanoyllipoteichoic acid (n=24), linked, N-acetyl-D-glucosamine + 24 UDP in the cytosol. isotetradecanoyl-lipoteichoic acid synthesis (n=24), linked, N-acetylglucosamine substituted (EC 2.7.8.-), encoded by A965_RS0111325.
- Isopentadecanoyllipoteichoic acid (n=24), linked, unsubstituted + 24 UDP-N-acetyl-alpha-D-glucosamine(2-) ⇌ 24 H+ + Isopentadecanoyllipoteichoic acid (n=24), linked, N-acetyl-D-glucosamine + 24 UDP in the cytosol. isopentadecanoyl-lipoteichoic acid synthesis (n=24), linked, N-acetylglucosamine substituted (EC 2.7.8.-), encoded by A965_RS0111325.
- Isohexadecanoyllipoteichoic acid (n=24), linked, unsubstituted + 24 UDP-N-acetyl-alpha-D-glucosamine(2-) ⇌ 24 H+ + Isohexadecanoyllipoteichoic acid (n=24), linked, N-acetyl-D-glucosamine + 24 UDP in the cytosol. isohexadecanoyl-lipoteichoic acid synthesis (n=24), linked, N-acetylglucosamine substituted (EC 2.7.8.-), encoded by A965_RS0111325.
- Isoheptadecanoyllipoteichoic acid (n=24), linked, unsubstituted + 24 UDP-N-acetyl-alpha-D-glucosamine(2-) ⇌ 24 H+ + Isoheptadecanoyllipoteichoic acid (n=24), linked, N-acetyl-D-glucosamine + 24 UDP in the cytosol. isoheptadecanoyl-lipoteichoic acid synthesis (n=24), linked, N-acetylglucosamine substituted (EC 2.7.8.-), encoded by A965_RS0111325.
- H+ + NADPH + UDP-N-acetyl-3-O-(1-carboxyvinyl)-D-glucosamine → NADP+ + UDP-N-acetylmuramate in the cytosol. UDP-N-acetylenolpyruvoylglucosamine reductase (EC 1.1.1.158), encoded by WP_017384196.1 or A965_RS0117140.
- L-alanine + ATP + UDP-N-acetylmuramate → ADP + H+ + phosphate + UDP-N-acetylmuramoyl-L-alanine in the cytosol. UDP-N-acetylmuramoyl-L-alanine synthetase (EC 6.3.2.8), encoded by A965_RS0113235 or (WP_015570628.1 or WP_017384939.1).
- ATP + D-Glutamate + UDP-N-acetylmuramoyl-L-alanine → ADP + H+ + phosphate + UDP-N-acetylmuramoyl-L-alanyl-D-glutamate in the cytosol. UDP-N-acetylmuramoyl-L-alanyl-D-glutamate synthetase (EC 6.3.2.9), encoded by A965_RS0113250.
- ATP + L-lysine + UDP-N-acetylmuramoyl-L-alanyl-D-glutamate ⇌ ADP + H+ + phosphate + UDP-N-acetylmuramoyl-L-alanyl-alpha-D-glutamyl-L-lysine in the cytosol. UDP-N-acetylmuramoyl-L-alanyl-D-glutamate:L-lysine ligase, encoded by A965_RS0105650 or WP_017382901.1.
- meso-2,6-Diaminoheptanedioate + ATP + UDP-N-acetylmuramoyl-L-alanyl-D-glutamate → ADP + H+ + phosphate + UDP-N-acetylmuramoyl-L-alanyl-D-gamma-glutamyl-meso-2,6-diaminopimelate in the cytosol. UDP-N-acetylmuramoyl-L-alanyl-D-glutamyl-meso-2,6-diaminopimelate synthetase (EC 6.3.2.13), encoded by A965_RS0113265.
- D-Alanyl-D-alanine + ATP + UDP-N-acetylmuramoyl-L-alanyl-D-gamma-glutamyl-meso-2,6-diaminopimelate → ADP + H+ + phosphate + UDP-N-acetylmuramoyl-L-alanyl-D-glutamyl-meso-2,6-diaminopimeloyl-D-alanyl-D-alanine in the cytosol. UDP-N-acetylmuramoyl-L-alanyl-D-glutamyl-meso-2,6-diaminopimeloyl-D-alanyl-D-alanine synthetase (EC 6.3.2.15), no gene assigned.
- Undecaprenyl phosphate + UDP-N-acetylmuramoyl-L-alanyl-D-glutamyl-meso-2,6-diaminopimeloyl-D-alanyl-D-alanine → Undecaprenyl-diphospho-N-acetylmuramoyl-L-alanyl-D-glutamyl-meso-2,6-diaminopimeloyl-D-alanyl-D-alanine + UMP in the cytosol. phospho-N-acetylmuramoyl-pentapeptide-transferase (meso-2,6-diaminopimelate) (EC 2.7.8.13), encoded by WP_003856353.1 or A965_RS0113255.
- UDP-N-acetyl-alpha-D-glucosamine(2-) + Undecaprenyl-diphospho-N-acetylmuramoyl-L-alanyl-D-glutamyl-meso-2,6-diaminopimeloyl-D-alanyl-D-alanine → H+ + Undecaprenyl-diphospho-N-acetylmuramoyl-(N-acetylglucosamine)-L-ala-D-glu-meso-2,6-diaminopimeloyl-D-ala-D-ala + UDP in the cytosol. UDP-N-acetylglucosamine-N-acetylmuramyl-(pentapeptide)pyrophosphoryl-undecaprenol N-acetylglucosamine transferase (EC 2.4.1.227), encoded by A965_RS0113240 or WP_017383783.1.
- ATP + Ammonium + Undecaprenyl-diphospho-N-acetylmuramoyl-(N-acetylglucosamine)-L-ala-D-glu-meso-2,6-diaminopimeloyl-D-ala-D-ala → ADP + H+ + phosphate + Undecaprenyl-diphospho-N-acetylmuramoyl-(N-acetylglucosamine)-L-alanyl-D-glutaminyl-meso-2,6-diaminopimeloyl-D-alanyl-D-alanine in the cytosol. glutamine synthetase (uaagmda) (EC 6.3.1.2), encoded by A965_RS0103380.
- Peptidoglycan polymer (n-1 subunits) + H+ + Undecaprenyl-diphospho-N-acetylmuramoyl-(N-acetylglucosamine)-L-ala-D-glu-meso-2,6-diaminopimeloyl-D-ala-D-ala → Peptidoglycan polymer (n subunits) + CO2 + Undecaprenyl diphosphate in the cytosol. Peptidoglycan subunit synthesis, encoded by A965_RS0116570 or A965_RS0112940.
- H2O + Undecaprenyl diphosphate → H+ + phosphate + Undecaprenyl phosphate in the cytosol. undecaprenyl-diphosphatase (EC 3.6.1.27), encoded by A965_RS0115495 or WP_015571025.1 or WP_003862545.1.
- UDP-N-acetyl-alpha-D-glucosamine(2-) + Undecaprenyl phosphate → UMP + Undecaprenyl diphospho N-acetyl-glucosamine in the cytosol. UDP-N-acetylglucosamine:undecaprenylphosphate N-acetylglucosamine -1-phosphate transferase (EC 2.7.8.33), encoded by A965_RS0111325.
- UDP-N-acetylmuramoyl-L-alanyl-gamma-D-glutamyl-L-lysyl-D-alanyl-D-alanine + Undecaprenyl phosphate → Undecaprenyl-diphospho-N-acetylmuramoyl-L-alanyl-gamma-D-glutamyl-L-lysyl-D-alanyl-D-alanine + UMP in the cytosol. phospho-N-acetylmuramoyl-pentapeptide-transferase (gamma-glutamate) (EC 2.7.8.13), encoded by WP_003856353.1 or A965_RS0113255.
- Undecaprenyl-diphospho-N-acetylmuramoyl-L-alanyl-gamma-D-glutamyl-L-lysyl-D-alanyl-D-alanine + UDP-N-acetyl-alpha-D-glucosamine(2-) → H+ + Undecaprenyl-diphospho-N-acetylmuramoyl-(N-acetylglucosamine)-L-alanyl-gamma-D-glutamyl-L-lysyl-D-alanyl-D-alanine + UDP in the cytosol. UDP-N-acetylglucosamine-N-acetylmuramyl-(pentapeptide)pyrophosphoryl-undecaprenol N-acetylglucosamine transferase (EC 2.4.1.227), encoded by A965_RS0113240 or WP_017383783.1.
- ATP + Ammonium + Undecaprenyl-diphospho-N-acetylmuramoyl-(N-acetylglucosamine)-L-alanyl-gamma-D-glutamyl-L-lysyl-D-alanyl-D-alanine → ADP + H+ + phosphate + Undecaprenyl-diphospho-N-acetylmuramoyl-(N-acetylglucosamine)-L-alanyl-D-isoglutaminyl-L-lysyl-D-alanyl-D-alanine in the cytosol. glutamine synthetase (uaaGgla) (EC 6.3.1.2), encoded by A965_RS0103380.
- Farnesyl diphosphate + 8 Isopentenyl diphosphate → 8 Diphosphate + Undecaprenyl diphosphate in the cytosol. Undecaprenyl diphosphate synthase (EC 2.5.1.31), encoded by A965_RS0112805.
- 2-Octaprenyl-6-methoxy-1,4-benzoquinone + S-Adenosyl-L-methionine → 2-Octaprenyl-3-methyl-6-methoxy-1,4-benzoquinone + S-Adenosyl-L-homocysteine + H+ in the cytosol. URFGTT (EC 2.1.1.-), encoded by 1203195.3.2143_13.peg.

Genes: A965_RS0111325, A965_RS0105650, WP_017382901.1, WP_003856353.1, A965_RS0113255, WP_015570799.1, A965_RS0121180, A965_RS0116640, A965_RS0104950, 1203195.3.2360_5_4.peg, A965_RS0103380, WP_017384031.1, A965_RS0102895, A965_RS0115485, A965_RS0121390, A965_RS0116570, A965_RS0112940, 1203195.3.815_3.peg, A965_RS0111305, A965_RS0111300, A965_RS0113265, A965_RS0113240, WP_017383783.1, A965_RS0113250, A965_RS0113235, WP_015570628.1, WP_017384939.1, WP_017384196.1, A965_RS0117140, A965_RS0115495, WP_015571025.1, WP_003862545.1, A965_RS0112805, 1203195.3.2143_13.peg